A KEGG organism pathway
Organism: Clostridium beijerinckii NCIMB 14988 (Prokaryotes > Bacteria > Clostridia > Clostridium)
Derived from the reference map by orthology, which does not show that the pathway is active here.

## Reactions
- UDP-glucose => UDP-glucuronate. UDP-glucose + H2O + 2 NAD+ <=> UDP-glucuronate + 2 NADH + 2 H+ (R00286, EC 1.1.1.22). Catalysed by UDPglucose 6-dehydrogenase: LF65_01144, LF65_05277.
- beta-D-Glucuronoside => D-Glucuronate. H2O + beta-D-Glucuronoside <=> D-Glucuronate + Alcohol (R01478, EC 3.2.1.31). Catalysed by beta-glucuronidase: LF65_01622.
- D-Glucuronate <=> L-Gulonate. L-Gulonate + NADP+ <=> D-Glucuronate + NADPH + H+ (R01481, EC 1.1.1.2). Catalysed by alcohol dehydrogenase (NADP+): LF65_04156.
- Ascorbate => L-Ascorbate 6-phosphate. Protein N(pi)-phospho-L-histidine + Ascorbate <=> Protein histidine + L-Ascorbate 6-phosphate (R07671, EC 2.7.1.194). Catalysed by ascorbate PTS system EIIA or EIIAB component: LF65_02734; ascorbate PTS system EIIB component: LF65_02735; ascorbate PTS system EIIC component: LF65_03853.
- L-Ribulose 5-phosphate <=> D-Xylulose 5-phosphate (R05850, EC 5.1.3.4). Catalysed by L-ribulose-5-phosphate 4-epimerase: araD (LF65_00611), araD (LF65_04990).
- D-Glucuronolactone <=> D-Glucarate. D-Glucuronolactone + NAD+ + 2 H2O <=> D-Glucarate + NADH + H+ (R02957, EC 1.2.1.3). Catalysed by aldehyde dehydrogenase (NAD+): LF65_00800, LF65_00802, LF65_06115.
- 2,5-Dioxopentanoate <=> 2-Oxoglutarate. 2,5-Dioxopentanoate + NADP+ + H2O <=> 2-Oxoglutarate + NADPH + H+ (R00264, EC 1.2.1.3). Catalysed by aldehyde dehydrogenase (NAD+): LF65_00800, LF65_00802, LF65_06115.
- 3-Dehydro-L-gulonate <=> (4R,5S)-4,5,6-Trihydroxy-2,3-dioxohexanoate. 3-Dehydro-L-gulonate + NAD+ <=> (4R,5S)-4,5,6-Trihydroxy-2,3-dioxohexanoate + NADH + H+ (R02637, EC 1.1.1.130). Catalysed by 3-dehydro-L-gulonate 2-dehydrogenase: LF65_03926.
- 3-Dehydro-L-gulonate <=> (4R,5S)-4,5,6-Trihydroxy-2,3-dioxohexanoate. 3-Dehydro-L-gulonate + NADP+ <=> (4R,5S)-4,5,6-Trihydroxy-2,3-dioxohexanoate + NADPH + H+ (R02639, EC 1.1.1.130). Catalysed by 3-dehydro-L-gulonate 2-dehydrogenase: LF65_03926.

This pathway is Ascorbate and aldarate metabolism - Clostridium beijerinckii NCIMB 14988.
KEGG pathway cbei00053
Class: Metabolism > Carbohydrate metabolism
